# Cardiolipin Biosynthesis CL(22:6(4Z,7Z,10Z,13Z,16Z,19Z)/22:6(4Z,7Z,10Z,13Z,16Z,19Z)/18:2(9Z,12Z)/18:0) (SMP0344854)

Organism: Mus musculus
Category: Metabolite Pathway / Metabolic

## Reactions among these elements
1. Dihydroxyacetone phosphate + NADH => Glycerol 3-phosphate + NAD; enzyme: Glycerol-3-phosphate dehydrogenase [NAD(+)], cytoplasmic (Gpd1)
2. Docosahexaenoyl-CoA + Glycerol 3-phosphate => Coenzyme A + LysoPA(22:6(4Z,7Z,10Z,13Z,16Z,19Z)/0:0); enzyme: Glycerol-3-phosphate acyltransferase (Gpam)
3. LysoPA(22:6(4Z,7Z,10Z,13Z,16Z,19Z)/0:0) + Docosahexaenoyl-CoA => PA(22:6(4Z,7Z,10Z,13Z,16Z,19Z)/22:6(4Z,7Z,10Z,13Z,16Z,19Z)) + Coenzyme A; enzyme: 1-Acyl-sn-glycerol-3-phosphate acyltransferase epsilon (Agpat5)
4. Cytidine triphosphate + PA(22:6(4Z,7Z,10Z,13Z,16Z,19Z)/22:6(4Z,7Z,10Z,13Z,16Z,19Z)) => Pyrophosphate + CDP-DG(22:6(4Z,7Z,10Z,13Z,16Z,19Z)/22:6(4Z,7Z,10Z,13Z,16Z,19Z)); enzyme: Phosphatidate cytidylyltransferase 2 (Cds2)
5. CDP-DG(22:6(4Z,7Z,10Z,13Z,16Z,19Z)/22:6(4Z,7Z,10Z,13Z,16Z,19Z)) + Glycerol 3-phosphate => PGP(22:6(4Z,7Z,10Z,13Z,16Z,19Z)/22:6(4Z,7Z,10Z,13Z,16Z,19Z)) + Cytidine monophosphate; enzyme: CDP-diacylglycerol--glycerol-3-phosphate 3-phosphatidyltransferase, mitochondrial (Pgs1)

## Proteins
Glycerol-3-phosphate dehydrogenase [NAD(+)], cytoplasmic (Gpd1, P13707); Glycerol-3-phosphate dehydrogenase [NAD(+)], cytoplasmic (Gpd1, Q5DTS5); 1-Acyl-sn-glycerol-3-phosphate acyltransferase epsilon (Agpat5, Q9D1E8); 1-acyl-sn-glycerol-3-phosphate acyltransferase epsilon (Agpat5, Q8CGN6); Phosphatidate cytidylyltransferase 2 (Cds2, Q99L43); Phosphatidate cytidylyltransferase 2 (Cds2, Q6NSU1); CDP-diacylglycerol--glycerol-3-phosphate 3-phosphatidyltransferase, mitochondrial (Pgs1, Q8BHF7); CDP-diacylglycerol--glycerol-3-phosphate 3-phosphatidyltransferase, mitochondrial (Pgs1, Q8R4R7); Phosphatidylglycerophosphatase and protein-tyrosine phosphatase 1 (Ptpmt1, Q66GT5); Phosphatidylglycerophosphatase and protein-tyrosine phosphatase 1 (Ptpmt1, Q9D622); Glycerol-3-phosphate acyltransferase; Cardiolipin synthase

## Genes in the diagram
Gpam, Crls1

## Metabolites
CDP-DG(18:2(9Z,12Z)/18:0); CDP-DG(22:6(4Z,7Z,10Z,13Z,16Z,19Z)/22:6(4Z,7Z,10Z,13Z,16Z,19Z)); Coenzyme A; Cytidine monophosphate; Cytidine triphosphate; Dihydroxyacetone phosphate; Docosahexaenoyl-CoA; Glycerol 3-phosphate; Hydrogen Ion; LysoPA(22:6(4Z,7Z,10Z,13Z,16Z,19Z)/0:0); NAD; NADH; PA(22:6(4Z,7Z,10Z,13Z,16Z,19Z)/22:6(4Z,7Z,10Z,13Z,16Z,19Z)); PG(16:0/16:0); PGP(22:6(4Z,7Z,10Z,13Z,16Z,19Z)/22:6(4Z,7Z,10Z,13Z,16Z,19Z)); Phosphate; Pyrophosphate; Water

## Description
Cardiolipin (CL) is an important component of the inner mitochondrial membrane where it constitutes about 20% of the total lipid composition. It is essential for the optimal function of numerous enzymes that are involved in mitochondrial energy metabolism (Wikipedia). Cardiolipin biosynthesis occurs mainly in the mitochondria, but there also exists an alternative synthesis route for CDP-diacylglycerol that takes place in the endoplasmic reticulum. This second route may supplement this pathway. All membrane-localized enzymes are coloured dark green in the image. First, dihydroxyacetone phosphate (or glycerone phosphate) from glycolysis is used by the cytosolic enzyme glycerol-3-phosphate dehydrogenase [NAD(+)] to synthesize sn-glycerol 3-phosphate. Second, the mitochondrial outer membrane enzyme glycerol-3-phosphate acyltransferase esterifies an acyl-group to the sn-1 position of sn-glycerol 3-phosphate to form 1-acyl-sn-glycerol 3-phosphate (lysophosphatidic acid or LPA). Third, the enzyme 1-acyl-sn-glycerol-3-phosphate acyltransferase converts LPA into phosphatidic acid (PA or 1,2-diacyl-sn-glycerol 3-phosphate) by esterifying an acyl-group to the sn-2 position of the glycerol backbone. PA is then transferred to the inner mitochondrial membrane to continue cardiolipin synthesis. Fourth, magnesium-dependent phosphatidate cytidylyltransferase catalyzes the conversion of PA into CDP-diacylglycerol. Fifth, CDP-diacylglycerol--glycerol-3-phosphate 3-phosphatidyltransferase synthesizes phosphatidylglycerophosphate (PGP). Sixth, phosphatidylglycerophosphatase and protein-tyrosine phosphatase dephosphorylates PGP to form phosphatidylglycerol (PG). Last, cardiolipin synthase catalyzes the synthesis of cardiolipin by transferring a phosphatidyl group from a second CDP-diacylglycerol to PG. It requires a divalent metal cation cofactor.

## References
PMID 3027100, PMID 3755721, PMID 3015943, PMID 1721057, PMID 16682971, PMID 16141072